One subsystem of AGORA2 Escherichia coli PA2, a genome-scale metabolic model of Escherichia coli PA2, version 2.01: 1129 reactions (part 1 of 5).

1. 1,5-Diaminopentane diffusion extracellular to periplasm
   1,5-Diaminopentane [extracellular space] <=> 1,5-Diaminopentane [periplasm]

2. Lysine/Cadaverine antiporter, periplasmatic
   1,5-Diaminopentane [cytosol] + H+ [periplasm] + L-lysine [periplasm] <=> 1,5-Diaminopentane [periplasm] + H+ [cytosol] + L-lysine [cytosol]

3. L-lysine reversible transport via proton symport, periplasmatic
   H+ [periplasm] + L-lysine [periplasm] <=> H+ [cytosol] + L-lysine [cytosol]

4. L-lysine transport out via proton antiport (cytoplasm to extracellular), periplasmatic
   H+ [periplasm] + L-lysine [cytosol] => H+ [cytosol] + L-lysine [periplasm]

5. L-lysine diffusion extracellular to periplasm
   L-lysine [extracellular space] <=> L-lysine [periplasm]

6. 1,5-Diaminopentane (cadaverine) export, periplasmatic
   1,5-Diaminopentane [cytosol] => 1,5-Diaminopentane [periplasm]

7. 1-hydroxy S-ibuprofen-glucuronide diffusion extracellular to periplasm
   1-hydroxy S-ibuprofen-glucuronide [extracellular space] <=> 1-hydroxy S-ibuprofen-glucuronide [periplasm]

8. Glucuronate transport in via proton symport (in),1-hydroxy S-ibuprofen-glucuronide, periplasmatic
   1-hydroxy S-ibuprofen-glucuronide [periplasm] + H+ [periplasm] => 1-hydroxy S-ibuprofen-glucuronide [cytosol] + H+ [cytosol]

9. beta-glucuronidase reaction product export,1-hydroxy S-ibuprofen, periplasmatic
   1-hydroxy S-ibuprofen [cytosol] => 1-hydroxy S-ibuprofen [periplasm]

10. 1-hydroxy S-ibuprofen diffusion extracellular to periplasm
   1-hydroxy S-ibuprofen [extracellular space] <=> 1-hydroxy S-ibuprofen [periplasm]

11. 1-OH-midazolam-glucuronide diffusion extracellular to periplasm
   1-OH-midazolam-glucuronide [extracellular space] <=> 1-OH-midazolam-glucuronide [periplasm]

12. Glucuronate transport in via proton symport 1-OH-midazolam-glucuronide, periplasmatic
   1-OH-midazolam-glucuronide [periplasm] + H+ [periplasm] => 1-OH-midazolam-glucuronide [cytosol] + H+ [cytosol]

13. beta-glucuronidase reaction product export 1-OH-midazolam, periplasmatic
   1-OH-midazolam [cytosol] => 1-OH-midazolam [periplasm]

14. 1-OH-midazolam diffusion extracellular to periplasm
   1-OH-midazolam [extracellular space] <=> 1-OH-midazolam [periplasm]

15. 2-Dehydro-3-deoxy-D-gluconate diffusion extracellular to periplasm
   2-Dehydro-3-deoxy-D-gluconate [extracellular space] <=> 2-Dehydro-3-deoxy-D-gluconate [periplasm]

16. 2-dehydro-3-deoxy-D-gluconate transport via proton symport, reversible, periplasmatic
   2-Dehydro-3-deoxy-D-gluconate [periplasm] + H+ [periplasm] <=> 2-Dehydro-3-deoxy-D-gluconate [cytosol] + H+ [cytosol]

17. 2-Demethylmenaquinone 8 diffusion extracellular to periplasm
   2-Demethylmenaquinone 8 [extracellular space] <=> 2-Demethylmenaquinone 8 [periplasm]

18. 2-Demethylmenaquinone 8 uptake via ABC transporter, periplasmatic
   2-Demethylmenaquinone 8 [periplasm] + ATP [cytosol] + H2O [cytosol] => 2-Demethylmenaquinone 8 [cytosol] + ADP [cytosol] + H+ [cytosol] + phosphate [cytosol]

19. 2-hydroxy-atorvastatin-acyl-glucuronide diffusion extracellular to periplasm
   2-hydroxy-atorvastatin-acyl-glucuronide [extracellular space] <=> 2-hydroxy-atorvastatin-acyl-glucuronide [periplasm]

20. Glucuronate transport in via proton symport 2-hydroxy-atorvastatin-acyl-glucuronide, periplasmatic
   2-hydroxy-atorvastatin-acyl-glucuronide [periplasm] + H+ [periplasm] => 2-hydroxy-atorvastatin-acyl-glucuronide [cytosol] + H+ [cytosol]

21. beta-glucuronidase reaction product export 2-hydroxy-atorvastatin-acid / ortho-hydroxy-atorvastatin acid, periplasmatic
   2-hydroxy-atorvastatin-acid / ortho-hydroxy-atorvastatin acid [cytosol] => 2-hydroxy-atorvastatin-acid / ortho-hydroxy-atorvastatin acid [periplasm]

22. 2-hydroxy-atorvastatin-acid / ortho-hydroxy-atorvastatin acid diffusion extracellular to periplasm
   2-hydroxy-atorvastatin-acid / ortho-hydroxy-atorvastatin acid [extracellular space] <=> 2-hydroxy-atorvastatin-acid / ortho-hydroxy-atorvastatin acid [periplasm]

23. 2-hydroxy-atorvastatin-lactone-glucuronide diffusion extracellular to periplasm
   2-hydroxy-atorvastatin-lactone-glucuronide [extracellular space] <=> 2-hydroxy-atorvastatin-lactone-glucuronide [periplasm]

24. Glucuronate transport in via proton symport 2-hydroxy-atorvastatin-lactone-glucuronide, periplasmatic
   2-hydroxy-atorvastatin-lactone-glucuronide [periplasm] + H+ [periplasm] => 2-hydroxy-atorvastatin-lactone-glucuronide [cytosol] + H+ [cytosol]

25. beta-glucuronidase reaction product export 2-hydroxy-atorvastatin-lactone / ortho-hydroxy-atorvastatin lactone, periplasmatic
   2-hydroxy-atorvastatin-lactone / ortho-hydroxy-atorvastatin lactone [cytosol] => 2-hydroxy-atorvastatin-lactone / ortho-hydroxy-atorvastatin lactone [periplasm]

26. 2-hydroxy-atorvastatin-lactone / ortho-hydroxy-atorvastatin lactone diffusion extracellular to periplasm
   2-hydroxy-atorvastatin-lactone / ortho-hydroxy-atorvastatin lactone [extracellular space] <=> 2-hydroxy-atorvastatin-lactone / ortho-hydroxy-atorvastatin lactone [periplasm]

27. 2-hydroxy S-ibuprofen-glucuronide diffusion extracellular to periplasm
   2-hydroxy S-ibuprofen-glucuronide [extracellular space] <=> 2-hydroxy S-ibuprofen-glucuronide [periplasm]

28. Glucuronate transport in via proton symport (in),2-hydroxy S-ibuprofen-glucuronide, periplasmatic
   2-hydroxy S-ibuprofen-glucuronide [periplasm] + H+ [periplasm] => 2-hydroxy S-ibuprofen-glucuronide [cytosol] + H+ [cytosol]

29. beta-glucuronidase reaction product export,2-hydroxy-S-ibuprofen, periplasmatic
   2-hydroxy-S-ibuprofen [cytosol] => 2-hydroxy-S-ibuprofen [periplasm]

30. 2-hydroxy-S-ibuprofen diffusion extracellular to periplasm
   2-hydroxy-S-ibuprofen [extracellular space] <=> 2-hydroxy-S-ibuprofen [periplasm]

31. 2-Oxobutanoate diffusion extracellular to periplasm
   2-Oxobutanoate [extracellular space] <=> 2-Oxobutanoate [periplasm]

32. 2-Oxobutanoate transport via proton symport, reversible, periplasmatic
   2-Oxobutanoate [periplasm] + H+ [periplasm] <=> 2-Oxobutanoate [cytosol] + H+ [cytosol]

33. 2-Hydroxy Carbamazepine Glucuronide diffusion extracellular to periplasm
   2-Hydroxy Carbamazepine Glucuronide [extracellular space] <=> 2-Hydroxy Carbamazepine Glucuronide [periplasm]

34. Glucuronate transport in via proton symport 2-Hydroxy Carbamazepine Glucuronide, periplasmatic
   2-Hydroxy Carbamazepine Glucuronide [periplasm] + H+ [periplasm] => 2-Hydroxy Carbamazepine Glucuronide [cytosol] + H+ [cytosol]

35. beta-glucuronidase reaction product export 2-Hydroxycarbamazepine, periplasmatic
   2-Hydroxycarbamazepine [cytosol] => 2-Hydroxycarbamazepine [periplasm]

36. 2-Hydroxycarbamazepine diffusion extracellular to periplasm
   2-Hydroxycarbamazepine [extracellular space] <=> 2-Hydroxycarbamazepine [periplasm]

37. 2-Hydroxymetronidazole Glucuronide diffusion extracellular to periplasm
   2-Hydroxymetronidazole Glucuronide [extracellular space] <=> 2-Hydroxymetronidazole Glucuronide [periplasm]

38. Glucuronate transport in via proton symport 2-Hydroxymetronidazole Glucuronide, periplasmatic
   2-Hydroxymetronidazole Glucuronide [periplasm] + H+ [periplasm] => 2-Hydroxymetronidazole Glucuronide [cytosol] + H+ [cytosol]

39. beta-glucuronidase reaction product export 2-Hydroxymetronidazole, periplasmatic
   2-Hydroxymetronidazole [cytosol] => 2-Hydroxymetronidazole [periplasm]

40. 2-Hydroxymetronidazole diffusion extracellular to periplasm
   2-Hydroxymetronidazole [extracellular space] <=> 2-Hydroxymetronidazole [periplasm]

41. L-dopa diffusion extracellular to periplasm
   L-dopa [extracellular space] <=> L-dopa [periplasm]

42. L-Dopa/Dopamine antiport, periplasmatic
   L-dopa [periplasm] + Dopamine [cytosol] <=> L-dopa [cytosol] + Dopamine [periplasm]

43. Dopamine diffusion extracellular to periplasm
   Dopamine [extracellular space] <=> Dopamine [periplasm]

44. 3-hydroxy S-ibuprofen-glucuronide diffusion extracellular to periplasm
   3-hydroxy S-ibuprofen-glucuronide [extracellular space] <=> 3-hydroxy S-ibuprofen-glucuronide [periplasm]

45. Glucuronate transport in via proton symport (in),3-hydroxy S-ibuprofen-glucuronide, periplasmatic
   3-hydroxy S-ibuprofen-glucuronide [periplasm] + H+ [periplasm] => 3-hydroxy S-ibuprofen-glucuronide [cytosol] + H+ [cytosol]

46. beta-glucuronidase reaction product export,3-hydroxy S-ibuprofen, periplasmatic
   3-hydroxy S-ibuprofen [cytosol] => 3-hydroxy S-ibuprofen [periplasm]

47. 3-hydroxy S-ibuprofen diffusion extracellular to periplasm
   3-hydroxy S-ibuprofen [extracellular space] <=> 3-hydroxy S-ibuprofen [periplasm]

48. beta-glucuronidase reaction product export 3-methoxy-acetaminophen, periplasmatic
   3-methoxy-acetaminophen [cytosol] => 3-methoxy-acetaminophen [periplasm]

49. 3-methoxy-acetaminophen diffusion extracellular to periplasm
   3-methoxy-acetaminophen [extracellular space] <=> 3-methoxy-acetaminophen [periplasm]

50. 3-Hydroxy Carbamazepine Glucuronide diffusion extracellular to periplasm
   3-Hydroxy Carbamazepine Glucuronide [extracellular space] <=> 3-Hydroxy Carbamazepine Glucuronide [periplasm]

51. Glucuronate transport in via proton symport 3-Hydroxy Carbamazepine Glucuronide, periplasmatic
   3-Hydroxy Carbamazepine Glucuronide [periplasm] + H+ [periplasm] => 3-Hydroxy Carbamazepine Glucuronide [cytosol] + H+ [cytosol]

52. beta-glucuronidase reaction product export 3-Hydroxycarbamazepine, periplasmatic
   3-Hydroxycarbamazepine [cytosol] => 3-Hydroxycarbamazepine [periplasm]

53. 3-Hydroxycarbamazepine diffusion extracellular to periplasm
   3-Hydroxycarbamazepine [extracellular space] <=> 3-Hydroxycarbamazepine [periplasm]

54. 3-Hydroxydesloratadine Glucuronide diffusion extracellular to periplasm
   3-Hydroxydesloratadine Glucuronide [extracellular space] <=> 3-Hydroxydesloratadine Glucuronide [periplasm]

55. Glucuronate transport in via proton symport 3-Hydroxydesloratadine Glucuronide, periplasmatic
   3-Hydroxydesloratadine Glucuronide [periplasm] + H+ [periplasm] => 3-Hydroxydesloratadine Glucuronide [cytosol] + H+ [cytosol]

56. beta-glucuronidase reaction product export 3-Hydroxydesloratadine, periplasmatic
   3-Hydroxydesloratadine [cytosol] => 3-Hydroxydesloratadine [periplasm]

57. 3-Hydroxydesloratadine diffusion extracellular to periplasm
   3-Hydroxydesloratadine [extracellular space] <=> 3-Hydroxydesloratadine [periplasm]

58. 3-Hydroxy N-Desethylamiodarone Glucuronide (3-Hydroxy_MDEA_Glc) (M15) diffusion extracellular to periplasm
   3-Hydroxy N-Desethylamiodarone Glucuronide (3-Hydroxy_MDEA_Glc) (M15) [extracellular space] <=> 3-Hydroxy N-Desethylamiodarone Glucuronide (3-Hydroxy_MDEA_Glc) (M15) [periplasm]

59. Glucuronate transport in via proton symport 3-Hydroxy N-Desethylamiodarone Glucuronide (3-Hydroxy_MDEA_Glc) (M15), periplasmatic
   3-Hydroxy N-Desethylamiodarone Glucuronide (3-Hydroxy_MDEA_Glc) (M15) [periplasm] + H+ [periplasm] => 3-Hydroxy N-Desethylamiodarone Glucuronide (3-Hydroxy_MDEA_Glc) (M15) [cytosol] + H+ [cytosol]

60. beta-glucuronidase reaction product export 3-Hydroxy N-Desethylamiodarone (3-Hydroxy_MDEA) (M8), periplasmatic
   3-Hydroxy N-Desethylamiodarone (3-Hydroxy_MDEA) (M8) [cytosol] => 3-Hydroxy N-Desethylamiodarone (3-Hydroxy_MDEA) (M8) [periplasm]

61. 3-Hydroxy N-Desethylamiodarone (3-Hydroxy_MDEA) (M8) diffusion extracellular to periplasm
   3-Hydroxy N-Desethylamiodarone (3-Hydroxy_MDEA) (M8) [extracellular space] <=> 3-Hydroxy N-Desethylamiodarone (3-Hydroxy_MDEA) (M8) [periplasm]

62. 3-Hydroxymorphinan O-Glucuronide diffusion extracellular to periplasm
   3-Hydroxymorphinan O-Glucuronide [extracellular space] <=> 3-Hydroxymorphinan O-Glucuronide [periplasm]

63. Glucuronate transport in via proton symport 3-Hydroxymorphinan O-Glucuronide, periplasmatic
   3-Hydroxymorphinan O-Glucuronide [periplasm] + H+ [periplasm] => 3-Hydroxymorphinan O-Glucuronide [cytosol] + H+ [cytosol]

64. beta-glucuronidase reaction product export 3-Hydroxymorphinan, periplasmatic
   3-Hydroxymorphinan [cytosol] => 3-Hydroxymorphinan [periplasm]

65. 3-Hydroxymorphinan diffusion extracellular to periplasm
   3-Hydroxymorphinan [extracellular space] <=> 3-Hydroxymorphinan [periplasm]

66. 4-Aminobutanoate diffusion extracellular to periplasm
   4-Aminobutanoate [extracellular space] <=> 4-Aminobutanoate [periplasm]

67. 4-aminobutyrate reversible transport in via proton symport, irreversible, periplasmatic
   4-Aminobutanoate [periplasm] + H+ [periplasm] => 4-Aminobutanoate [cytosol] + H+ [cytosol]

68. 4-aminobutyrate/glutamate antiport, periplasmatic
   4-Aminobutanoate [cytosol] + L-glutamate [periplasm] <=> 4-Aminobutanoate [periplasm] + L-glutamate [cytosol]

69. 4-Aminobenzoate diffusion extracellular to periplasm
   4-Aminobenzoate [extracellular space] <=> 4-Aminobenzoate [periplasm]

70. 4-aminobenzoic acid transport via proton symport, periplasmatic
   4-Aminobenzoate [periplasm] + H+ [periplasm] => 4-Aminobenzoate [cytosol] + H+ [cytosol]

71. 4-Dehydroxytempol 1-O-Glucuronide diffusion extracellular to periplasm
   4-Dehydroxytempol 1-O-Glucuronide [extracellular space] <=> 4-Dehydroxytempol 1-O-Glucuronide [periplasm]

72. Glucuronate transport in via proton symport 4-Dehydroxytempol 1-O-Glucuronide, periplasmatic
   4-Dehydroxytempol 1-O-Glucuronide [periplasm] + H+ [periplasm] => 4-Dehydroxytempol 1-O-Glucuronide [cytosol] + H+ [cytosol]

73. beta-glucuronidase reaction product export 4-Dehydroxytempol, periplasmatic
   4-Dehydroxytempol [cytosol] => 4-Dehydroxytempol [periplasm]

74. 4-Dehydroxytempol diffusion extracellular to periplasm
   4-Dehydroxytempol [extracellular space] <=> 4-Dehydroxytempol [periplasm]

75. 4-OH-midazolam-glucuronide diffusion extracellular to periplasm
   4-OH-midazolam-glucuronide [extracellular space] <=> 4-OH-midazolam-glucuronide [periplasm]

76. Glucuronate transport in via proton symport 4-OH-midazolam-glucuronide, periplasmatic
   4-OH-midazolam-glucuronide [periplasm] + H+ [periplasm] => 4-OH-midazolam-glucuronide [cytosol] + H+ [cytosol]

77. beta-glucuronidase reaction product export 4-OH-midazolam, periplasmatic
   4-OH-midazolam [cytosol] => 4-OH-midazolam [periplasm]

78. 4-OH-midazolam diffusion extracellular to periplasm
   4-OH-midazolam [extracellular space] <=> 4-OH-midazolam [periplasm]

79. 4-Hydroxydiclofenac Glucuronide diffusion extracellular to periplasm
   4-Hydroxydiclofenac Glucuronide [extracellular space] <=> 4-Hydroxydiclofenac Glucuronide [periplasm]

80. Glucuronate transport in via proton symport 4-Hydroxydiclofenac Glucuronide, periplasmatic
   4-Hydroxydiclofenac Glucuronide [periplasm] + H+ [periplasm] => 4-Hydroxydiclofenac Glucuronide [cytosol] + H+ [cytosol]

81. beta-glucuronidase reaction product export 4-Hydroxydiclofenac, periplasmatic
   4-Hydroxydiclofenac [cytosol] => 4-Hydroxydiclofenac [periplasm]

82. 4-Hydroxydiclofenac diffusion extracellular to periplasm
   4-Hydroxydiclofenac [extracellular space] <=> 4-Hydroxydiclofenac [periplasm]

83. 4-Hydroxybenzyl Ketoprofen Glucuronide diffusion extracellular to periplasm
   4-Hydroxybenzyl Ketoprofen Glucuronide [extracellular space] <=> 4-Hydroxybenzyl Ketoprofen Glucuronide [periplasm]

84. Glucuronate transport in via proton symport 4-Hydroxybenzyl Ketoprofen Glucuronide, periplasmatic
   4-Hydroxybenzyl Ketoprofen Glucuronide [periplasm] + H+ [periplasm] => 4-Hydroxybenzyl Ketoprofen Glucuronide [cytosol] + H+ [cytosol]

85. beta-glucuronidase reaction product export 4-Hydroxybenzyl Ketoprofen, periplasmatic
   4-Hydroxybenzyl Ketoprofen [cytosol] => 4-Hydroxybenzyl Ketoprofen [periplasm]

86. 4-Hydroxybenzyl Ketoprofen diffusion extracellular to periplasm
   4-Hydroxybenzyl Ketoprofen [extracellular space] <=> 4-Hydroxybenzyl Ketoprofen [periplasm]

87. 4-Hydroxy Levamisole Glucuronide diffusion extracellular to periplasm
   4-Hydroxy Levamisole Glucuronide [extracellular space] <=> 4-Hydroxy Levamisole Glucuronide [periplasm]

88. Glucuronate transport in via proton symport 4-Hydroxy Levamisole Glucuronide, periplasmatic
   4-Hydroxy Levamisole Glucuronide [periplasm] + H+ [periplasm] => 4-Hydroxy Levamisole Glucuronide [cytosol] + H+ [cytosol]

89. beta-glucuronidase reaction product export 4-Hydroxy Levamisole (M1), periplasmatic
   4-Hydroxy Levamisole (M1) [cytosol] => 4-Hydroxy Levamisole (M1) [periplasm]

90. 4-Hydroxy Levamisole (M1) diffusion extracellular to periplasm
   4-Hydroxy Levamisole (M1) [extracellular space] <=> 4-Hydroxy Levamisole (M1) [periplasm]

91. 4-Hydroxymethamphetamine Glucuronide diffusion extracellular to periplasm
   4-Hydroxymethamphetamine Glucuronide [extracellular space] <=> 4-Hydroxymethamphetamine Glucuronide [periplasm]

92. Glucuronate transport in via proton symport 4-Hydroxymethamphetamine Glucuronide, periplasmatic
   4-Hydroxymethamphetamine Glucuronide [periplasm] + H+ [periplasm] => 4-Hydroxymethamphetamine Glucuronide [cytosol] + H+ [cytosol]

93. beta-glucuronidase reaction product export 4-Hydroxymethamphetamine, periplasmatic
   4-Hydroxymethamphetamine [cytosol] => 4-Hydroxymethamphetamine [periplasm]

94. 4-Hydroxymethamphetamine diffusion extracellular to periplasm
   4-Hydroxymethamphetamine [extracellular space] <=> 4-Hydroxymethamphetamine [periplasm]

95. 4-Hydroxypropranolol Glucuronide diffusion extracellular to periplasm
   4-Hydroxypropranolol Glucuronide [extracellular space] <=> 4-Hydroxypropranolol Glucuronide [periplasm]

96. Glucuronate transport in via proton symport 4-Hydroxypropranolol Glucuronide, periplasmatic
   4-Hydroxypropranolol Glucuronide [periplasm] + H+ [periplasm] => 4-Hydroxypropranolol Glucuronide [cytosol] + H+ [cytosol]

97. beta-glucuronidase reaction product export 4-Hydroxypropanolol, periplasmatic
   4-Hydroxypropanolol [cytosol] => 4-Hydroxypropanolol [periplasm]

98. 4-Hydroxypropanolol diffusion extracellular to periplasm
   4-Hydroxypropanolol [extracellular space] <=> 4-Hydroxypropanolol [periplasm]

99. 4-Hydroxy Triazolam Glucuronide diffusion extracellular to periplasm
   4-Hydroxy Triazolam Glucuronide [extracellular space] <=> 4-Hydroxy Triazolam Glucuronide [periplasm]

100. Glucuronate transport in via proton symport 4-Hydroxy Triazolam Glucuronide, periplasmatic
   4-Hydroxy Triazolam Glucuronide [periplasm] + H+ [periplasm] => 4-Hydroxy Triazolam Glucuronide [cytosol] + H+ [cytosol]

101. beta-glucuronidase reaction product export 4-Hydroxytriazolam, periplasmatic
   4-Hydroxytriazolam [cytosol] => 4-Hydroxytriazolam [periplasm]

102. 4-Hydroxytriazolam diffusion extracellular to periplasm
   4-Hydroxytriazolam [extracellular space] <=> 4-Hydroxytriazolam [periplasm]

103. 4-Hydroxyvoriconazole Glucuronide diffusion extracellular to periplasm
   4-Hydroxyvoriconazole Glucuronide [extracellular space] <=> 4-Hydroxyvoriconazole Glucuronide [periplasm]

104. Glucuronate transport in via proton symport 4-Hydroxyvoriconazole Glucuronide, periplasmatic
   4-Hydroxyvoriconazole Glucuronide [periplasm] + H+ [periplasm] => 4-Hydroxyvoriconazole Glucuronide [cytosol] + H+ [cytosol]

105. beta-glucuronidase reaction product export 4-Hydroxyvoriconazole, periplasmatic
   4-Hydroxyvoriconazole [cytosol] => 4-Hydroxyvoriconazole [periplasm]

106. 4-Hydroxyvoriconazole diffusion extracellular to periplasm
   4-Hydroxyvoriconazole [extracellular space] <=> 4-Hydroxyvoriconazole [periplasm]

107. 5-aminosalicylic acid (Mesalamine) diffusion extracellular to periplasm
   5-Aminosalicylic Acid (Mesalamine) [extracellular space] <=> 5-Aminosalicylic Acid (Mesalamine) [periplasm]

108. 5-aminosalicylic acid permease, periplasmatic
   5-Aminosalicylic Acid (Mesalamine) [periplasm] <=> 5-Aminosalicylic Acid (Mesalamine) [cytosol]

109. 5-Fluorouracil diffusion extracellular to periplasm
   5-Fluorouracil [extracellular space] <=> 5-Fluorouracil [periplasm]

110. 5-Fluorouracil transport via Faciliated Diffusion, periplasmatic
   5-Fluorouracil [periplasm] <=> 5-Fluorouracil [cytosol]

111. 5-Methyltetrahydrofolate diffusion extracellular to periplasm
   5-Methyltetrahydrofolate [extracellular space] <=> 5-Methyltetrahydrofolate [periplasm]

112. 5-hydroxy-fluvastatin-glucuronide diffusion extracellular to periplasm
   5-hydroxy-fluvastatin-glucuronide [extracellular space] <=> 5-hydroxy-fluvastatin-glucuronide [periplasm]

113. Glucuronate transport in via proton symport 5-hydroxy-fluvastatin-glucuronide, periplasmatic
   5-hydroxy-fluvastatin-glucuronide [periplasm] + H+ [periplasm] => 5-hydroxy-fluvastatin-glucuronide [cytosol] + H+ [cytosol]

114. beta-glucuronidase reaction product export 5-hydroxy-fluvastatin, periplasmatic
   5-hydroxy-fluvastatin [cytosol] => 5-hydroxy-fluvastatin [periplasm]

115. 5-hydroxy-fluvastatin diffusion extracellular to periplasm
   5-hydroxy-fluvastatin [extracellular space] <=> 5-hydroxy-fluvastatin [periplasm]

116. 5-Hydroxy-Sulfapyridine-O-Glucuronide diffusion extracellular to periplasm
   5-Hydroxy-Sulfapyridine-O-Glucuronide [extracellular space] <=> 5-Hydroxy-Sulfapyridine-O-Glucuronide [periplasm]

117. Glucuronate transport in via proton symport 5-Hydroxy-Sulfapyridine-O-Glucuronide, periplasmatic
   5-Hydroxy-Sulfapyridine-O-Glucuronide [periplasm] + H+ [periplasm] => 5-Hydroxy-Sulfapyridine-O-Glucuronide [cytosol] + H+ [cytosol]

118. beta-glucuronidase reaction product export 5-Hydroxy-Sulfapyridine, periplasmatic
   5-Hydroxy-Sulfapyridine [cytosol] => 5-Hydroxy-Sulfapyridine [periplasm]

119. 5-Hydroxy-Sulfapyridine diffusion extracellular to periplasm
   5-Hydroxy-Sulfapyridine [extracellular space] <=> 5-Hydroxy-Sulfapyridine [periplasm]

120. 6-beta-OH-gliclazide-glucuronide diffusion extracellular to periplasm
   6-beta-OH-gliclazide-glucuronide [extracellular space] <=> 6-beta-OH-gliclazide-glucuronide [periplasm]

121. Glucuronate transport in via proton symport 6-beta-OH-gliclazide-glucuronide, periplasmatic
   6-beta-OH-gliclazide-glucuronide [periplasm] + H+ [periplasm] => 6-beta-OH-gliclazide-glucuronide [cytosol] + H+ [cytosol]

122. beta-glucuronidase reaction product export 6-beta-OH-gliclazide, periplasmatic
   6-beta-OH-gliclazide [cytosol] => 6-beta-OH-gliclazide [periplasm]

123. 6-beta-OH-gliclazide diffusion extracellular to periplasm
   6-beta-OH-gliclazide [extracellular space] <=> 6-beta-OH-gliclazide [periplasm]

124. 6-hydroxy-fluvastatin-glucuronide diffusion extracellular to periplasm
   6-hydroxy-fluvastatin-glucuronide [extracellular space] <=> 6-hydroxy-fluvastatin-glucuronide [periplasm]

125. Glucuronate transport in via proton symport 6-hydroxy-fluvastatin-glucuronide, periplasmatic
   6-hydroxy-fluvastatin-glucuronide [periplasm] + H+ [periplasm] => 6-hydroxy-fluvastatin-glucuronide [cytosol] + H+ [cytosol]

126. beta-glucuronidase reaction product export 6-hydroxy-fluvastatin, periplasmatic
   6-hydroxy-fluvastatin [cytosol] => 6-hydroxy-fluvastatin [periplasm]

127. 6-hydroxy-fluvastatin diffusion extracellular to periplasm
   6-hydroxy-fluvastatin [extracellular space] <=> 6-hydroxy-fluvastatin [periplasm]

128. 7-Aminoclonazepam diffusion extracellular to periplasm
   7-Aminoclonazepam [extracellular space] <=> 7-Aminoclonazepam [periplasm]

129. 7-beta-OH-gliclazide-glucuronide diffusion extracellular to periplasm
   7-beta-OH-gliclazide-glucuronide [extracellular space] <=> 7-beta-OH-gliclazide-glucuronide [periplasm]

130. Glucuronate transport in via proton symport (in),7-beta-OH-gliclazide-glucuronide, periplasmatic
   7-beta-OH-gliclazide-glucuronide [periplasm] + H+ [periplasm] => 7-beta-OH-gliclazide-glucuronide [cytosol] + H+ [cytosol]

131. beta-glucuronidase reaction product export,7-beta-OH-gliclazide, periplasmatic
   7-beta-OH-gliclazide [cytosol] => 7-beta-OH-gliclazide [periplasm]

132. 7-beta-OH-gliclazide diffusion extracellular to periplasm
   7-beta-OH-gliclazide [extracellular space] <=> 7-beta-OH-gliclazide [periplasm]

133. 7-Dehydrochenodeoxycholate diffusion extracellular to periplasm
   7-Dehydrochenodeoxycholate [extracellular space] <=> 7-Dehydrochenodeoxycholate [periplasm]

134. 3alpha,12alpha-Dihydroxy-7-oxo-5beta-cholanate diffusion extracellular to periplasm
   3alpha,12alpha-Dihydroxy-7-oxo-5beta-cholanate [extracellular space] <=> 3alpha,12alpha-Dihydroxy-7-oxo-5beta-cholanate [periplasm]

135. Bile acid transport, 7-Dehydrocholate, periplasmatic
   3alpha,12alpha-Dihydroxy-7-oxo-5beta-cholanate [periplasm] + H+ [periplasm] <=> 3alpha,12alpha-Dihydroxy-7-oxo-5beta-cholanate [cytosol] + H+ [cytosol]

136. 7-hydroxy-Efavirenz Glucuronide diffusion extracellular to periplasm
   7-hydroxy-Efavirenz Glucuronide [extracellular space] <=> 7-hydroxy-Efavirenz Glucuronide [periplasm]

137. Glucuronate transport in via proton symport 7-hydroxy-Efavirenz Glucuronide, periplasmatic
   7-hydroxy-Efavirenz Glucuronide [periplasm] + H+ [periplasm] => 7-hydroxy-Efavirenz Glucuronide [cytosol] + H+ [cytosol]

138. beta-glucuronidase reaction product export 7-hydroxy-Efavirenz, periplasmatic
   7-hydroxy-Efavirenz [cytosol] => 7-hydroxy-Efavirenz [periplasm]

139. 7-hydroxy-Efavirenz diffusion extracellular to periplasm
   7-hydroxy-Efavirenz [extracellular space] <=> 7-hydroxy-Efavirenz [periplasm]

140. 8,14-Dihydroxyefavirenz Glucuronide diffusion extracellular to periplasm
   8,14-Dihydroxyefavirenz Glucuronide [extracellular space] <=> 8,14-Dihydroxyefavirenz Glucuronide [periplasm]

141. Glucuronate transport in via proton symport 8 14-Dihydroxyefavirenz Glucuronide, periplasmatic
   8,14-Dihydroxyefavirenz Glucuronide [periplasm] + H+ [periplasm] => 8,14-Dihydroxyefavirenz Glucuronide [cytosol] + H+ [cytosol]

142. beta-glucuronidase reaction product export 8 14-Dihydroxyefavirenz, periplasmatic
   8,14-Dihydroxyefavirenz [cytosol] => 8,14-Dihydroxyefavirenz [periplasm]

143. 8,14-Dihydroxyefavirenz diffusion extracellular to periplasm
   8,14-Dihydroxyefavirenz [extracellular space] <=> 8,14-Dihydroxyefavirenz [periplasm]

144. 8-hydroxy-Efavirenz Glucuronide diffusion extracellular to periplasm
   8-hydroxy-Efavirenz Glucuronide [extracellular space] <=> 8-hydroxy-Efavirenz Glucuronide [periplasm]

145. Glucuronate transport in via proton symport 8-hydroxy-Efavirenz Glucuronide, periplasmatic
   8-hydroxy-Efavirenz Glucuronide [periplasm] + H+ [periplasm] => 8-hydroxy-Efavirenz Glucuronide [cytosol] + H+ [cytosol]

146. beta-glucuronidase reaction product export 8-hydroxy-Efavirenz, periplasmatic
   8-hydroxy-Efavirenz [cytosol] => 8-hydroxy-Efavirenz [periplasm]

147. 8-hydroxy-Efavirenz diffusion extracellular to periplasm
   8-hydroxy-Efavirenz [extracellular space] <=> 8-hydroxy-Efavirenz [periplasm]

148. N-Acetyl-5-Aminosalicylic Acid permease, periplasmatic
   N-Acetyl-5-Aminosalicylic Acid [cytosol] <=> N-Acetyl-5-Aminosalicylic Acid [periplasm]

149. N-Acetyl-5-Aminosalicylic Acid diffusion extracellular to periplasm
   N-Acetyl-5-Aminosalicylic Acid [extracellular space] <=> N-Acetyl-5-Aminosalicylic Acid [periplasm]

150. acetaldehyde diffusion extracellular to periplasm
   Acetaldehyde [extracellular space] <=> Acetaldehyde [periplasm]

151. Acetaldehyde Reversible Transport, periplasmatic
   Acetaldehyde [periplasm] <=> Acetaldehyde [cytosol]

152. N-acetyl-D-glucosamine diffusion extracellular to periplasm
   N-acetyl-D-glucosamine [extracellular space] <=> N-acetyl-D-glucosamine [periplasm]

153. N-Acetyl-D-glucosamine transport via PEP:Pyr PTS, periplasmatic
   N-acetyl-D-glucosamine [periplasm] + Phosphoenolpyruvate [cytosol] => N-acetyl-D-glucosamine 6-phosphate(2-) [cytosol] + Pyruvate [cytosol]

154. N-Acetylisoniazid permease, periplasmatic
   N-Acetylisoniazid [cytosol] <=> N-Acetylisoniazid [periplasm]

155. N-Acetylisoniazid diffusion extracellular to periplasm
   N-Acetylisoniazid [extracellular space] <=> N-Acetylisoniazid [periplasm]

156. Acetaminophen glucuronide diffusion extracellular to periplasm
   Acetaminophen glucuronide [extracellular space] <=> Acetaminophen glucuronide [periplasm]

157. Glucuronate transport in via proton symport Acetaminophen glucuronide, periplasmatic
   Acetaminophen glucuronide [periplasm] + H+ [periplasm] => Acetaminophen glucuronide [cytosol] + H+ [cytosol]

158. Acetaminophen Glucuronide diffusion extracellular to periplasm
   Acetaminophen Glucuronide [extracellular space] <=> Acetaminophen Glucuronide [periplasm]

159. Glucuronate transport in via proton symport Acetaminophen Glucuronide, periplasmatic
   Acetaminophen Glucuronide [periplasm] + H+ [periplasm] => Acetaminophen Glucuronide [cytosol] + H+ [cytosol]

160. beta-glucuronidase reaction product export Acetaminophen, periplasmatic
   acetaminophen/ paracetamol [cytosol] => acetaminophen/ paracetamol [periplasm]

161. acetaminophen/ paracetamol diffusion extracellular to periplasm
   acetaminophen/ paracetamol [extracellular space] <=> acetaminophen/ paracetamol [periplasm]

162. Acetyl 4-Aminobenzoylglycine Glucuronide diffusion extracellular to periplasm
   Acetyl 4-Aminobenzoylglycine Glucuronide [extracellular space] <=> Acetyl 4-Aminobenzoylglycine Glucuronide [periplasm]

163. Glucuronate transport in via proton symport Acetyl 4-Aminobenzoylglycine Glucuronide, periplasmatic
   Acetyl 4-Aminobenzoylglycine Glucuronide [periplasm] + H+ [periplasm] => Acetyl 4-Aminobenzoylglycine Glucuronide [cytosol] + H+ [cytosol]

164. beta-glucuronidase reaction product export Acetyl 4-Aminobenzoylglycine, periplasmatic
   Acetyl 4-Aminobenzoylglycine [cytosol] => Acetyl 4-Aminobenzoylglycine [periplasm]

165. Acetyl 4-Aminobenzoylglycine diffusion extracellular to periplasm
   Acetyl 4-Aminobenzoylglycine [extracellular space] <=> Acetyl 4-Aminobenzoylglycine [periplasm]

166. acetate diffusion extracellular to periplasm
   Acetate [extracellular space] <=> Acetate [periplasm]

167. acetate transporter, periplasmatic
   Acetate [periplasm] <=> Acetate [cytosol]

168. Adenosine diffusion extracellular to periplasm
   Adenosine [extracellular space] <=> Adenosine [periplasm]

169. Adenosine Transport Cnt3, periplasmatic
   Adenosine [periplasm] + H+ [periplasm] <=> Adenosine [cytosol] + H+ [cytosol]

170. Adenosylcobalamin diffusion extracellular to periplasm
   Adenosylcobalamin [extracellular space] <=> Adenosylcobalamin [periplasm]

171. Adenosylcobalamin transport via ABC system, periplasmatic
   Adenosylcobalamin [periplasm] + ATP [cytosol] + H2O [cytosol] => Adenosylcobalamin [cytosol] + ADP [cytosol] + H+ [cytosol] + phosphate [cytosol]

172. Release of B12 by SIMPle Diffusion, periplasmatic
   Adenosylcobalamin [cytosol] => Adenosylcobalamin [periplasm]

173. 2-Oxoglutarate diffusion extracellular to periplasm
   2-Oxoglutarate [extracellular space] <=> 2-Oxoglutarate [periplasm]

174. 2-oxoglutarate reversible transport via symport, periplasmatic
   2-Oxoglutarate [periplasm] + H+ [periplasm] <=> 2-Oxoglutarate [cytosol] + H+ [cytosol]

175. L-alanyl-L-aspartate diffusion extracellular to periplasm
   L-alanyl-L-aspartate [extracellular space] <=> L-alanyl-L-aspartate [periplasm]

176. L-alanyl-L-aspartate transport via ABC system, periplasmatic
   L-alanyl-L-aspartate [periplasm] + ATP [cytosol] + H2O [cytosol] => ADP [cytosol] + L-alanyl-L-aspartate [cytosol] + H+ [cytosol] + phosphate [cytosol]

177. L-alanyl-L-glutamine diffusion extracellular to periplasm
   L-alanyl-L-glutamine [extracellular space] <=> L-alanyl-L-glutamine [periplasm]

178. L-alanyl-L-glutamine transport via ABC system, periplasmatic
   L-alanyl-L-glutamine [periplasm] + ATP [cytosol] + H2O [cytosol] => ADP [cytosol] + L-alanyl-L-glutamine [cytosol] + H+ [cytosol] + phosphate [cytosol]

179. L-alanyl-L-glutamate diffusion extracellular to periplasm
   L-alanyl-L-glutamate [extracellular space] <=> L-alanyl-L-glutamate [periplasm]

180. L-alanyl-L-glutamate transport via ABC system, periplasmatic
   L-alanyl-L-glutamate [periplasm] + ATP [cytosol] + H2O [cytosol] => ADP [cytosol] + L-alanyl-L-glutamate [cytosol] + H+ [cytosol] + phosphate [cytosol]

181. L-alanylglycine diffusion extracellular to periplasm
   L-alanylglycine [extracellular space] <=> L-alanylglycine [periplasm]

182. L-alanylglycine transport via ABC system, periplasmatic
   L-alanylglycine [periplasm] + ATP [cytosol] + H2O [cytosol] => ADP [cytosol] + L-alanylglycine [cytosol] + H+ [cytosol] + phosphate [cytosol]

183. L-alanyl-L-histidine diffusion extracellular to periplasm
   L-alanyl-L-histidine [extracellular space] <=> L-alanyl-L-histidine [periplasm]

184. L-alanyl-L-histidine transport via ABC system, periplasmatic
   L-alanyl-L-histidine [periplasm] + ATP [cytosol] + H2O [cytosol] => ADP [cytosol] + L-alanyl-L-histidine [cytosol] + H+ [cytosol] + phosphate [cytosol]

185. L-alanyl-L-leucine diffusion extracellular to periplasm
   L-alanyl-L-leucine [extracellular space] <=> L-alanyl-L-leucine [periplasm]

186. L-alanyl-L-leucine transport via ABC system, periplasmatic
   L-alanyl-L-leucine [periplasm] + ATP [cytosol] + H2O [cytosol] => ADP [cytosol] + L-alanyl-L-leucine [cytosol] + H+ [cytosol] + phosphate [cytosol]

187. L-alanyl-L-threonine diffusion extracellular to periplasm
   L-alanyl-L-threonine [extracellular space] <=> L-alanyl-L-threonine [periplasm]

188. L-alanyl-L-threonine transport via ABC system, periplasmatic
   L-alanyl-L-threonine [periplasm] + ATP [cytosol] + H2O [cytosol] => ADP [cytosol] + L-alanyl-L-threonine [cytosol] + H+ [cytosol] + phosphate [cytosol]

189. D-alanine diffusion extracellular to periplasm
   D-alanine [extracellular space] <=> D-alanine [periplasm]

190. D-Alanine Transport via Proton Symport, periplasmatic
   D-alanine [periplasm] + H+ [periplasm] <=> D-alanine [cytosol] + H+ [cytosol]

191. L-alanine diffusion extracellular to periplasm
   L-alanine [extracellular space] <=> L-alanine [periplasm]

192. Transport of Alanine via Pat4, periplasmatic
   L-alanine [periplasm] <=> L-alanine [cytosol]

193. L-alanine transport in via proton symport, periplasmatic
   L-alanine [periplasm] + H+ [periplasm] => L-alanine [cytosol] + H+ [cytosol]

194. Allantoin diffusion extracellular to periplasm
   Allantoin [extracellular space] <=> Allantoin [periplasm]

195. Allatoin transport in via proton symport, periplasmatic
   Allantoin [periplasm] + H+ [periplasm] <=> Allantoin [cytosol] + H+ [cytosol]

196. 4-Hydroxyalprazolam Glucuronide diffusion extracellular to periplasm
   4-Hydroxyalprazolam Glucuronide [extracellular space] <=> 4-Hydroxyalprazolam Glucuronide [periplasm]

197. Glucuronate transport in via proton symport 4-Hydroxyalprazolam Glucuronide, periplasmatic
   4-Hydroxyalprazolam Glucuronide [periplasm] + H+ [periplasm] => 4-Hydroxyalprazolam Glucuronide [cytosol] + H+ [cytosol]

198. beta-glucuronidase reaction product export 4-Hydroxyalprazolam, periplasmatic
   4-Hydroxyalprazolam [cytosol] => 4-Hydroxyalprazolam [periplasm]

199. 4-Hydroxyalprazolam diffusion extracellular to periplasm
   4-Hydroxyalprazolam [extracellular space] <=> 4-Hydroxyalprazolam [periplasm]

200. Alpha-Hydroxyalprazolam Glucuronide diffusion extracellular to periplasm
   Alpha-Hydroxyalprazolam Glucuronide [extracellular space] <=> Alpha-Hydroxyalprazolam Glucuronide [periplasm]

201. Glucuronate transport in via proton symport Alpha-Hydroxyalprazolam Glucuronide, periplasmatic
   Alpha-Hydroxyalprazolam Glucuronide [periplasm] + H+ [periplasm] => Alpha-Hydroxyalprazolam Glucuronide [cytosol] + H+ [cytosol]

202. beta-glucuronidase reaction product export Alpha-Hydroxyalprazolam, periplasmatic
   Alpha-Hydroxyalprazolam [cytosol] => Alpha-Hydroxyalprazolam [periplasm]

203. Alpha-Hydroxyalprazolam diffusion extracellular to periplasm
   Alpha-Hydroxyalprazolam [extracellular space] <=> Alpha-Hydroxyalprazolam [periplasm]

204. Desmethylalfentanil Glucuronide (AM14 Glucuronide) diffusion extracellular to periplasm
   Desmethylalfentanil Glucuronide (AM14 Glucuronide) [extracellular space] <=> Desmethylalfentanil Glucuronide (AM14 Glucuronide) [periplasm]

205. Glucuronate transport in via proton symport Desmethylalfentanil Glucuronide (AM14 Glucuronide), periplasmatic
   Desmethylalfentanil Glucuronide (AM14 Glucuronide) [periplasm] + H+ [periplasm] => Desmethylalfentanil Glucuronide (AM14 Glucuronide) [cytosol] + H+ [cytosol]

206. beta-glucuronidase reaction product export Desmethylalfentanil (AM14), periplasmatic
   Desmethylalfentanil (AM14) [cytosol] => Desmethylalfentanil (AM14) [periplasm]

207. Desmethylalfentanil (AM14) diffusion extracellular to periplasm
   Desmethylalfentanil (AM14) [extracellular space] <=> Desmethylalfentanil (AM14) [periplasm]

208. beta-glucuronidase reaction product export AM1c (cyclosporine), periplasmatic
   AM1c (cyclosporine) [cytosol] => AM1c (cyclosporine) [periplasm]

209. AM1c (cyclosporine) diffusion extracellular to periplasm
   AM1c (cyclosporine) [extracellular space] <=> AM1c (cyclosporine) [periplasm]

210. AM1c-glucuronide (cyclosporine) diffusion extracellular to periplasm
   AM1c-glucuronide (cyclosporine) [extracellular space] <=> AM1c-glucuronide (cyclosporine) [periplasm]

Subsystem: Transport, periplasmatic